One subsystem of Stanieria-Cyanosphaera (paromita98/RECONSTRUCTION-OF-GENOME-SCALE-METABOLIC-MODEL), a genome-scale metabolic model of Stanieria cyanosphaera: 16 reactions and 1 gene.

1. UTP:alpha-D-glucose-1-phosphate uridylyltransferase, EC 2.7.7.64, 2.7.7.9
   UTP + Glucose-1-phosphate <=> PPi + UDP-glucose  (cytosol)

2. CTP:phosphatidate cytidyltransferase, EC 2.7.7.41
   CTP + 1,2-diacyl-sn-glycerol 3-phosphate <=> PPi + H+ + CDP-diacylglycerol  (cytosol)
   Genes: NC_019748_1_1000945_1000130

3. CDP-diacylglycerol synthetase (n-C12:0), EC 2.7.7.41
   CTP + 1,2-didodecanoyl-sn-glycerol 3-phosphate => PPi + H+ + CDP-1,2-didodecanoylglycerol  (cytosol)
   Genes: NC_019748_1_1000945_1000130

4. CDP-diacylglycerol synthetase (n-C14:0), EC 2.7.7.41
   CTP + 1,2-ditetradecanoyl-sn-glycerol 3-phosphate => PPi + H+ + CDP-1,2-ditetradecanoylglycerol  (cytosol)
   Genes: NC_019748_1_1000945_1000130

5. CDP-diacylglycerol synthetase (n-C14:1), EC 2.7.7.41
   CTP + 1,2-ditetradec-7-enoyl-sn-glycerol 3-phosphate => PPi + H+ + CDP-1,2-ditetradec-7-enoylglycerol  (cytosol)
   Genes: NC_019748_1_1000945_1000130

6. CDP-diacylglycerol synthetase (n-C16:0), EC 2.7.7.41
   CTP + 1,2-dihexadecanoyl-sn-glycerol 3-phosphate => PPi + H+ + CDP-1,2-dihexadecanoylglycerol  (cytosol)
   Genes: NC_019748_1_1000945_1000130

7. CDP-diacylglycerol synthetase (n-C16:1), EC 2.7.7.41
   CTP + 1,2-dihexadec-9-enoyl-sn-glycerol 3-phosphate => PPi + H+ + CDP-1,2-dihexadec-9-enoylglycerol  (cytosol)
   Genes: NC_019748_1_1000945_1000130

8. CDP-diacylglycerol synthetase (n-C18:0), EC 2.7.7.41
   CTP + 1,2-dioctadecanoyl-sn-glycerol 3-phosphate => PPi + H+ + CDP-1,2-dioctadecanoylglycerol  (cytosol)
   Genes: NC_019748_1_1000945_1000130

9. CDP-diacylglycerol synthetase (n-C18:1), EC 2.7.7.41
   CTP + 1,2-dioctadec-11-enoyl-sn-glycerol 3-phosphate => PPi + H+ + CDP-1,2-dioctadec-11-enoylglycerol  (cytosol)
   Genes: NC_019748_1_1000945_1000130

10. isoheptadecanoyl-phosphatidate cytidylyltransferase, EC 2.7.7.41
   CTP + 1,2-diisoheptadecanoyl-sn-glycerol 3-phosphate <=> PPi + H+ + CDP-1,2-diisoheptadecanoylglycerol  (cytosol)
   Genes: NC_019748_1_1000945_1000130

11. anteisoheptadecanoyl-phosphatidate cytidylyltransferase, EC 2.7.7.41
   CTP + 1,2-dianteisoheptadecanoyl-sn-glycerol 3-phosphate <=> PPi + H+ + CDP-1,2-dianteisoheptadecanoylglycerol  (cytosol)
   Genes: NC_019748_1_1000945_1000130

12. isotetradecanoyl-phosphatidate cytidylyltransferase, EC 2.7.7.41
   CTP + 1,2-diisotetradecanoyl-sn-glycerol 3-phosphate <=> PPi + H+ + CDP-1,2-diisotetradecanoylglycerol  (cytosol)
   Genes: NC_019748_1_1000945_1000130

13. isopentadecanoyl-phosphatidate cytidylyltransferase, EC 2.7.7.41
   CTP + 1,2-diisopentadecanoyl-sn-glycerol 3-phosphate <=> PPi + H+ + CDP-1,2-diisopentadecanoylglycerol  (cytosol)
   Genes: NC_019748_1_1000945_1000130

14. anteisopentadecanoyl-phosphatidate cytidylyltransferase, EC 2.7.7.41
   CTP + 1,2-dianteisopentadecanoyl-sn-glycerol 3-phosphate <=> PPi + H+ + CDP-1,2-dianteisopentadecanoylglycerol  (cytosol)
   Genes: NC_019748_1_1000945_1000130

15. isohexadecanoyl-phosphatidate cytidylyltransferase, EC 2.7.7.41
   CTP + 1,2-diisohexadecanoyl-sn-glycerol 3-phosphate <=> PPi + H+ + CDP-1,2-diisohexadecanoylglycerol  (cytosol)
   Genes: NC_019748_1_1000945_1000130

16. CDP-2-O-(3'-hydroxy)geranyl-3-O-geranyl-sn-glycerol synthase, EC 2.7.7.41
   CTP + 2-O-(3’-hydroxy)geranyl-3-O-geranyl-sn-glycerol => PPi + CDP-2-O-(3’-hydroxy)geranyl-3-O-geranyl-sn-glycerol  (cytosol)
   Genes: NC_019748_1_1000945_1000130

Subsystem: type I lipoteichoic acid biosynthesis (S. aureus)